Peptide metabolism in Escherichia coli KTE156
Subsystem of AGORA2 Escherichia coli KTE156, a genome-scale metabolic model of Escherichia coli KTE156, version 2.01. It holds 18 reactions and 10 genes.

1. Hydrolysis of L-alanyl-L-aspartate (ALAASP1c), EC 3.4.11.23
   L-alanyl-L-aspartate + H2O <=> L-alanine + L-aspartate  (cytosol)
   Genes: (A31A_RS18345 or WP_001018194.1) or A31A_RS19825 or A31A_RS07795 or A31A_RS14845 or A31A_RS17975 or A31A_RS15495 or (WP_000133592.1 or A31A_RS07155) or (A31A_RS15495 or A31A_RS19450)

2. Hydrolysis of L-alanyl-L-glutamine (ALAGLN1c), EC 3.4.11.23
   L-alanyl-L-glutamine + H2O <=> L-alanine + L-glutamine  (cytosol)
   Genes: (WP_001018194.1 or A31A_RS18345) or A31A_RS19825 or A31A_RS07795 or A31A_RS14845 or A31A_RS17975 or A31A_RS15495 or (A31A_RS07155 or WP_000133592.1) or (A31A_RS15495 or A31A_RS19450)

3. Hydrolysis of L-alanyl-L-glutamate (ALAGLU1c), EC 3.4.11.23
   L-alanyl-L-glutamate + H2O <=> L-alanine + L-glutamate  (cytosol)
   Genes: (WP_001018194.1 or A31A_RS18345) or A31A_RS19825 or A31A_RS07795 or A31A_RS14845 or A31A_RS17975 or A31A_RS15495 or (A31A_RS07155 or WP_000133592.1) or (A31A_RS15495 or A31A_RS19450)

4. Hydrolysis of L-alanylglycine (ALAGLY1c), EC 3.4.11.23
   L-alanylglycine + H2O <=> L-alanine + Glycine  (cytosol)
   Genes: (WP_001018194.1 or A31A_RS18345) or A31A_RS19825 or A31A_RS07795 or A31A_RS14845 or A31A_RS17975 or A31A_RS15495 or (A31A_RS07155 or WP_000133592.1) or (A31A_RS19450 or A31A_RS15495)

5. Hydrolysis of L-alanyl-L-histidine (ALAHIS1c), EC 3.4.11.23
   L-alanyl-L-histidine + H2O <=> L-alanine + L-histidine  (cytosol)
   Genes: (WP_001018194.1 or A31A_RS18345) or A31A_RS19825 or A31A_RS07795 or A31A_RS14845 or A31A_RS17975 or A31A_RS15495 or (WP_000133592.1 or A31A_RS07155) or (A31A_RS19450 or A31A_RS15495)

6. Hydrolysis of L-alanyl-L-leucine (ALALEU1c), EC 3.4.11.23
   L-alanyl-L-leucine + H2O <=> L-alanine + L-leucine  (cytosol)
   Genes: (WP_001018194.1 or A31A_RS18345) or A31A_RS19825 or A31A_RS07795 or A31A_RS14845 or A31A_RS17975 or A31A_RS15495 or (A31A_RS07155 or WP_000133592.1) or (A31A_RS19450 or A31A_RS15495)

7. Hydrolysis of L-alanyl-L-threonine (ALATHR1c), EC 3.4.11.23
   L-alanyl-L-threonine + H2O <=> L-alanine + L-threonine  (cytosol)
   Genes: (A31A_RS18345 or WP_001018194.1) or A31A_RS19825 or A31A_RS07795 or A31A_RS14845 or A31A_RS17975 or A31A_RS15495 or (A31A_RS07155 or WP_000133592.1) or (A31A_RS19450 or A31A_RS15495)

8. Hydrolysis of L-methionyl-L-alanine (METALA1c), EC 3.4.11.23
   H2O + L-methionyl-L-alanine <=> L-alanine + L-methionine  (cytosol)
   Genes: (A31A_RS18345 or WP_001018194.1) or A31A_RS19825 or A31A_RS07795 or A31A_RS14845 or A31A_RS17975 or A31A_RS15495 or (WP_000133592.1 or A31A_RS07155) or (A31A_RS15495 or A31A_RS19450)

9. Hydrolysis of Glycyl-L-methionine (GLYMET1c), EC 3.4.11.23
   Glycyl-L-methionine + H2O <=> Glycine + L-methionine  (cytosol)
   Genes: (A31A_RS18345 or WP_001018194.1) or A31A_RS19825 or A31A_RS07795 or A31A_RS14845 or A31A_RS17975 or A31A_RS15495 or (A31A_RS07155 or WP_000133592.1) or (A31A_RS19450 or A31A_RS15495)

10. Hydrolysis of Glycyl-L-asparagine (GLYASN1c), EC 3.4.11.23
   Glycyl-L-asparagine + H2O <=> L-asparagine + Glycine  (cytosol)
   Genes: (WP_001018194.1 or A31A_RS18345) or A31A_RS19825 or A31A_RS07795 or A31A_RS14845 or A31A_RS17975 or A31A_RS15495 or (A31A_RS07155 or WP_000133592.1) or (A31A_RS15495 or A31A_RS19450)

11. Hydrolysis of Glycyl-L-aspartate (GLYASP1c), EC 3.4.11.23
   Glycyl-L-aspartate + H2O <=> L-aspartate + Glycine  (cytosol)
   Genes: (WP_001018194.1 or A31A_RS18345) or A31A_RS19825 or A31A_RS07795 or A31A_RS14845 or A31A_RS17975 or A31A_RS15495 or (WP_000133592.1 or A31A_RS07155) or (A31A_RS15495 or A31A_RS19450)

12. Hydrolysis of Glycyl-L-glutamine (GLYGLN1c), EC 3.4.11.23
   Glycyl-L-glutamine + H2O <=> L-glutamine + Glycine  (cytosol)
   Genes: (WP_001018194.1 or A31A_RS18345) or A31A_RS19825 or A31A_RS07795 or A31A_RS14845 or A31A_RS17975 or A31A_RS15495 or (A31A_RS07155 or WP_000133592.1) or (A31A_RS19450 or A31A_RS15495)

13. Hydrolysis of Glycyl-L-glutamate (GLYGLU1c), EC 3.4.11.23
   Glycyl-L-glutamate + H2O <=> L-glutamate + Glycine  (cytosol)
   Genes: (A31A_RS18345 or WP_001018194.1) or A31A_RS19825 or A31A_RS07795 or A31A_RS14845 or A31A_RS17975 or A31A_RS15495 or (WP_000133592.1 or A31A_RS07155) or (A31A_RS15495 or A31A_RS19450)

14. Hydrolysis of Glycylleucine (GLYLEUHYDROc), EC 3.4.11.2
   Glycylleucine + H2O <=> Glycine + L-leucine  (cytosol)
   Genes: (A31A_RS18345 or WP_001018194.1) or A31A_RS19825 or A31A_RS07795 or A31A_RS14845 or A31A_RS17975 or A31A_RS15495 or (A31A_RS07155 or WP_000133592.1) or (A31A_RS19450 or A31A_RS15495)

15. Hydrolysis of Glycylphenylalanine (GLYPHEHYc), EC 3.4.11.2
   Glycylphenylalanine + H2O <=> Glycine + L-phenylalanine  (cytosol)
   Genes: (WP_001018194.1 or A31A_RS18345) or A31A_RS19825 or A31A_RS07795 or A31A_RS14845 or A31A_RS17975 or A31A_RS15495 or (WP_000133592.1 or A31A_RS07155) or (A31A_RS19450 or A31A_RS15495)

16. Hydrolysis of Prolylglycine (GLYPROPRO1c), EC 3.4.13.18
   Glycylproline + H2O <=> Glycine + L-proline  (cytosol)
   Genes: (A31A_RS18345 or WP_001018194.1) or A31A_RS19825 or A31A_RS07795 or A31A_RS14845 or A31A_RS17975 or A31A_RS15495 or (WP_000133592.1 or A31A_RS07155) or (A31A_RS15495 or A31A_RS19450)

17. Hydrolysis of Glycyl-L-tyrosine (GLYTYR1c), EC 3.4.11.23
   Glycyl-L-tyrosine + H2O <=> Glycine + L-tyrosine  (cytosol)
   Genes: (WP_001018194.1 or A31A_RS18345) or A31A_RS19825 or A31A_RS07795 or A31A_RS14845 or A31A_RS17975 or A31A_RS15495 or (WP_000133592.1 or A31A_RS07155) or (A31A_RS19450 or A31A_RS15495)

18. Gly-Cys aminopeptidase (AMPTASEGC)
   Gly-Cys + H2O => L-cysteine + Glycine  (cytosol)
   Genes: (WP_001018194.1 or A31A_RS18345) or A31A_RS19825 or A31A_RS07795 or A31A_RS14845 or A31A_RS17975 or A31A_RS15495 or (A31A_RS07155 or WP_000133592.1) or (A31A_RS19450 or A31A_RS15495)